One subsystem of BH (cumbof/muODE), a genome-scale metabolic model of an organism or community that the file does not name: 3 reactions and 2 genes.

reaction | equation | compartment | EC | gene rule | PMID
L-Leucine:2-oxoglutarate aminotransferase | 2-Oxoglutarate + L-Leucine ⇌ L-Glutamate + 4MOP | cytosol | 2.6.1.42 | CP136423_1_1708 or CP136423_1_508 | -
L-Valine:2-oxoglutarate aminotransferase | 2-Oxoglutarate + L-Valine ⇌ L-Glutamate + 3-Methyl-2-oxobutanoate | cytosol | 2.6.1.42 | CP136423_1_1708 or CP136423_1_508 | -
L-Isoleucine:2-oxoglutarate aminotransferase | 2-Oxoglutarate + L-Isoleucine ⇌ L-Glutamate + 3MOP | cytosol | 2.6.1.42 | CP136423_1_1708 or CP136423_1_508 | -

Genes: CP136423_1_1708, CP136423_1_508

Subsystem: PWY-8184